AGORA2 Staphylococcus aureus M0529: Alanine and aspartate metabolism
Organism: Staphylococcus aureus M0529
8 reactions and 8 genes.

1. L-alanine dehydrogenase (ALAD_L), EC 1.4.1.1
   L-alanine + Water + Nicotinamide adenine dinucleotide → proton + Nicotinamide adenine dinucleotide - reduced + Ammonium + Pyruvate  (cytosol)
   Genes: 1158462.3.2102.peg or 1158462.3.2435.peg

2. Alanine Racemase (ALAR), EC 5.1.1.1
   L-alanine ⇌ D-alanine  (cytosol)
   Genes: 1158462.3.80.peg
   Rhea 20252; KEGG R00401; MetaNetX MNXR95693

3. D-alanine--D-alanine ligase (EC 6.3.2.4) (ALAALA)
   2 D-alanine + ATP → ADP + D-Alanyl-D-alanine + proton + hydrogenphosphate  (cytosol)
   MetaNetX MNXR614

4. Argininosuccinate Lyase (ARGSL), EC 4.3.2.1
   N(omega)-(L-Arginino)succinate ⇌ L-arginine + Fumarate  (cytosol)
   Genes: 1158462.3.1612_26.peg or 1158462.3.2631_25.peg
   Rhea 24023; KEGG R01086; MetaNetX MNXR95948

5. Argininosuccinate Synthase (ARGSS), EC 6.3.4.5
   L-aspartate + ATP + L-citrulline → AMP + N(omega)-(L-Arginino)succinate + proton + Diphosphate  (cytosol)
   Genes: 1158462.3.1613_23.peg
   Rhea 10935; KEGG R01954; MetaNetX MNXR95949

6. Asparagine Synthase (Glutamine-Hydrolysing) (ASNS1), EC 6.3.5.4
   L-aspartate + ATP + L-glutamine + Water → AMP + L-asparagine + L-glutamate + proton + Diphosphate  (cytosol)
   Rhea 12231; KEGG R00578; MetaNetX MNXR96059

7. L-Asparagine Amidohydrolase / Cyanoamino Acid Metabolism / Nitrogen Metabolism Ec:3.5.1.1 Ec:3.5.1.38 (r0127)
   L-asparagine + Water → L-aspartate + Ammonium  (cytosol)
   Genes: 1158462.3.2141_15.peg
   MetaNetX MNXR81754

8. Aspartate Transaminase (ASPTA), EC 2.6.1.1
   2-Oxoglutarate + L-aspartate ⇌ L-glutamate + Oxaloacetate  (cytosol)
   Genes: 1158462.3.2664.peg
   Rhea 21827; KEGG R00355; MetaNetX MNXR96079